One subsystem of AGORA2 Brachyspira pilosicoli P43 6 78, a genome-scale metabolic model of Brachyspira pilosicoli P43 6 78, version 2.01: 4 reactions and 12 genes.

1. Retinol Dehydrogenase (All-Trans), EC 1.1.1.1, 1.1.1.105
   NAD+ + All-trans-Retinol <-> H+ + NADH + All-trans-Retinal  (cytosol)
   Genes: WP_015274780.1 or BPP43_RS10695 or WP_013244005.1 or WP_015273852.1 or BPP43_RS10520 or BPP43_RS09150 or WP_013243738.1 or BPP43_RS06415 or BPP43_RS00565

2. Retinol Isomerase (11-Cis), EC 5.2.1.7
   All-trans-Retinol <-> 11-cis-retinol  (cytosol)
   Genes: WP_013243611.1

3. Long-Chain-Alcohol O-Fatty-Acyltransferase, EC 2.3.1.75, 2.3.1.76, 2.3.1.135
   Palmitoyl-CoA (n-C16:0CoA) + 11-cis-retinol <-> 11-Cis-Retinyl-Palmitate + CoA  (cytosol)
   Genes: WP_013245105.1 or BPP43_RS03910

4. Acyl-CoA:retinol O-acyltransferase
   Acyl coenzyme A + All-trans-Retinol <-> Retinyl Ester + CoA + H+  (cytosol)
   Genes: WP_013245105.1 or BPP43_RS03910

Genes: WP_013245105.1, BPP43_RS03910, WP_015274780.1, BPP43_RS10695, WP_013244005.1, WP_015273852.1, BPP43_RS10520, BPP43_RS09150, WP_013243738.1, BPP43_RS06415, BPP43_RS00565, WP_013243611.1

Subsystem: Vitamin A metabolism